One subsystem of AGORA2 Enterococcus faecium PC4 1, a genome-scale metabolic model of Enterococcus faecium PC4 1, version 2.01: 4 reactions and 10 genes.

- Malonate + proton => Acetate + Carbon dioxide in the cytosol. Malonate decarboxylase (EC 4.1.1.89), encoded by unknown gene and CUO_RS16655 and unknown genes and CUO_RS16650 and CUO_RS16645 and CUO_RS16660.
- Water + Trimetaphosphate <=> proton + triphosphate(5-) in the cytosol. Trimetaphosphate hydrolase, encoded by WP_002314319.1.
- ATP + Dephospho-CoA + proton <=> Adenine + 2-(5-triphosphoribosyl)-3-dephospho-CoA in the cytosol. triphosphoribosyl-dephospho-CoA synthase, encoded by CUO_RS11285 or WP_002313549.1 or WP_002291540.1 or CUO_RS06085.
- Water + Peptide-L-methionine + Oxidized thioredoxin <=> Peptide-L-methionine (R)-S-oxide + Reduced thioredoxin in the cytosol. Peptide-methionine thioredoxin-disulfide S-oxidoreductase, encoded by CUO_RS06470.

Genes: CUO_RS16655, CUO_RS16650, CUO_RS16645, CUO_RS16660, WP_002314319.1, CUO_RS11285, WP_002313549.1, WP_002291540.1, CUO_RS06085, CUO_RS06470

Subsystem: Others